MetaCyc:vitamin E biosynthesis (tocopherols) in Arabidopsis thaliana
Subsystem of Model Exported from COBRA Toolbox (emilpaulitz/PCM), a genome-scale metabolic model of Arabidopsis thaliana. It holds 8 reactions and 5 genes.

1. 4-hydroxyphenylpyruvate:oxygen oxidoreductase (hydroxylating,decarboxylating); 1.13.11.27
   O2, oxygen + 3-(4-Hydroxyphenyl)pyruvate -> CO2, carbon dioxide + Homogentisate  (chloroplast)
   Genes: PDS1 [AT1G06570]

2. phytyl-diphosphate:homogentisate phytyltransferase (decarboxylating), EC 2.5.1.115
   [PR010401] Phytyl_diphosphate + Homogentisate -> CO2, carbon dioxide + Diphosphate, Pyrophosphate + 2-Methyl-6-phytylquinol  (chloroplast)
   Genes: HPT1 [At2g18950]
   Note: Imported from aragem model, gpr from Uniprot

3. S-adenosyl-L-methionine:2-methyl-6-phytyl-1,4-benzoquinol C3-methyltransferase, EC 2.1.1.295
   S-Adenosylmethionine + 2-Methyl-6-phytylquinol <-> Adenosylhomocysteine + H+, proton + 2,3-Dimethyl-5-phytylquinol  (chloroplast)
   Genes: APG1 [At3g63410]

4. rxn07339
   S-Adenosylmethionine + beta-Tocopherol <-> Adenosylhomocysteine + H+, proton + alpha-Tocopherol  (chloroplast)
   Genes: unknown gene
   Note: Enzyme not yet characterized but beta-tocopherol can be produced and alpha-tocopherol is the most active vitamin E

5. gamma-tocopherol lyase (decyclizing), EC 5.5.1.24
   2,3-Dimethyl-5-phytylquinol <-> gamma-Tocopherol  (chloroplast)
   Genes: VTE1 [At4g32770]

6. S-adenosyl-L-methionine:gamma-tocopherol 5-O-methyltransferase, EC 2.1.1.95
   S-Adenosylmethionine + gamma-Tocopherol -> Adenosylhomocysteine + H+, proton + alpha-Tocopherol  (chloroplast)
   Genes: G-TMT [At1g64970]
   Note: Imported from aragem model, gpr from Uniprot

7. delta-tocopherol lyase (decyclizing), EC 5.5.1.24
   2-Methyl-6-phytylquinol <-> delta-Tocopherol  (chloroplast)
   Genes: VTE1 [At4g32770]

8. S-adenosyl-L-methionine:delta-tocopherol 5-O-methyltransferase, EC 2.1.1.95
   S-Adenosylmethionine + delta-Tocopherol -> Adenosylhomocysteine + H+, proton + beta-Tocopherol  (chloroplast)
   Genes: G-TMT [At1g64970]
   Note: Imported from aragem model, gpr from Uniprot